AGORA2 Enterococcus saccharolyticus ATCC 43076: Methane metabolism
Organism: Enterococcus saccharolyticus ATCC 43076
3 reactions and 2 genes.

- D-arabino-6-Phospho-hex-3-ulose ⇌ D-Fructose 6-phosphate in the cytosol. 6-phospho-3-hexuloisomerase (EC 5.3.1.27), encoded by I572_RS09910.
- hydroxymethylglutathione + NAD+ ⇌ S-formylglutathionate(1-) + H+ + NADH in the cytosol. formaldehyde dehydrogenase (EC 1.1.1, 1.1.1.284), encoded by I572_RS08765.
- S-(hydroxymethyl)glutathione(1-) + NADP+ ⇌ S-formylglutathionate(1-) + H+ + NADPH in the cytosol. S-(hydroxymethyl)glutathione:NADP+ oxidoreductase (EC 1.1.1.284), encoded by I572_RS08765.